One subsystem of MGYG000315127.gff (ParkinsonLab/ChickenGIT_modeling), a genome-scale metabolic model of an organism or community that the file does not name: 5 reactions and 1 gene.

1. Ethanol:NADP+ oxidoreductase, EC 1.1.1.2
   NADP + Ethanol <=> H+ + NADPH + Acetaldehyde  (cytosol)
   Genes: MGYG000315127_13_34547_35683
   KEGG R00746; MetaNetX MNXR95726

2. Glycerol:NADP+ oxidoreductase, EC 1.1.1.2
   NADP + Glycerol <=> H+ + NADPH + D-Glyceraldehyde  (cytosol)
   Genes: MGYG000315127_13_34547_35683
   KEGG R01041; MetaNetX MNXR95711

3. indole-3-ethanol:NADP+ oxidoreductase, EC 1.1.1.2
   NADP + Tryptophol <=> H+ + NADPH + Indoleacetaldehyde  (cytosol)
   Genes: MGYG000315127_13_34547_35683
   KEGG R02680; MetaNetX MNXR107662

4. 6-Hydroxyhexanoate:NADP+ oxidoreductase, EC 1.1.1.2
   NADP + 6-Hydroxyhexanoate <=> H+ + NADPH + 6-Oxohexanoate  (cytosol)
   Genes: MGYG000315127_13_34547_35683
   KEGG R05231; MetaNetX MNXR109407

5. pyruvate ferredoxin oxidoreductase, EC 1.2.7.1
   H+ + Acetyl-CoA + CO2 + 2 Reducedferredoxin <=> Pyruvate + CoA + 2 Oxidizedferredoxin  (cytosol)

Subsystem: pyruvate fermentation to butanol I